Path2Models BMID000000142129: Phosphonate and phosphinate metabolism
Organism: Streptococcus suis ST1
2 reactions and 2 genes.
The model assigns no subsystems; reactions are grouped by the KEGG pathway of their KEGG reaction, so a group may be only a fragment of its pathway. Arrows are two-way because the pipeline did not curate directions.

1. Phosphonoacetate phosphonohydrolase, EC 3.11.1.2
   H2O + hydrogen phosphonatoacetate(2-) ⇌ H(+) + acetate + phosphate  (intracellular)
   Genes: SSUST1_1049
   KEGG R00318

2. acetyl-CoA:demethylphosphinothricin N-acetyltransferase, EC 2.3.1.-
   H(+) + CoA + N-acetyl demethylphosphinothricin ⇌ acetyl-CoA(4-) + demethyl-phosphinothricin  (intracellular)
   Genes: SSUST1_1121
   KEGG R08871

Genes: SSUST1_1049, SSUST1_1121